Gut microbiome atlas model msp_0031: Sphingolipid metabolism
Organism: Bacteroides stercoris (metagenomic species pangenome msp_0031)
6 reactions.
The model file names no subsystems; reactions are grouped by the subsystem or pathway that their identifiers have in BiGG, VMH, KEGG or MetaCyc, so a group may be only a fragment of its pathway.

1. beta-D-Galactosyl-1,4-beta-D-glucosylceramide galactohydrolase, EC 3.2.1.23
   H2O + LacCer => beta D-Galactose + Glucocerebroside  (cytosol)

2. D-Glucosyl-N-acylsphingosine glucohydrolase, EC 3.2.1.45
   H2O + Glucocerebroside => D-Glucose + Ceramide  (cytosol)

3. Acylneuraminyl hydrolase, EC 3.2.1.18
   H2O + GM4 => Neu5Ac + Cerebroside  (cytosol)

4. Sulfatide sulfohydrolase, EC 3.1.6.1, 3.1.6.8
   H2O + Sulfatide => Sulfate + H+ + Cerebroside  (cytosol)

5. beta-D-Galactosyl-1,4-beta-D-glucosylceramide galactohydrolase, EC 3.2.1.23
   H2O + LacCer => Galactose + Glucocerebroside  (cytosol)

6. Digalactosylceramide galactohydrolase, EC 3.2.1.22
   H2O + Digalactosylceramide => Galactose + Cerebroside  (cytosol)